486.36 (emmamglass/PATHGENN): Streptomycin biosynthesis
Organism: Neisseria lactamica
6 reactions and 8 genes.
The model file names no subsystems; reactions are grouped by the subsystem or pathway that their identifiers have in BiGG, VMH, KEGG or MetaCyc, so a group may be only a fragment of its pathway.
Gene identifiers with a prefix, such as upi:EJG51_007175, appear to be sequence matches in KEGG and can belong to other species.

1. Hexokinase, EC 2.7.1.1, 2.7.1.2
   D-Glucose + ATP ⇌ D-glucose-6-phosphate + ADP + H+  (cytosol)
   Genes: upi:EJG51_007175 or nla:NLA_9280

2. Dttp:Alpha-D-Glucose-1-Phosphate Thymidylyltransferase, EC 2.7.7.24
   Glucose-1-phosphate + TTP ⇌ PPi + dTDPglucose  (cytosol)
   Genes: nla:NLA_0330

3. Dtdp-Glucose 4,6-Dehydratase, EC 4.2.1.46
   dTDPglucose → H2O + dTDP-4-oxo-6-deoxy-D-glucose  (cytosol)
   Genes: nla:NLA_0340

4. dTDP-4-dehydro-6-deoxy-D-glucose 3,5-epimerase, EC 5.1.3.13
   dTDP-4-oxo-6-deoxy-D-glucose ⇌ dTDP-4-oxo-L-rhamnose  (cytosol)
   Genes: nla:NLA_0320

5. Dtdp-4-Dehydrorhamnose Reductase, EC 1.1.1.133
   NADPH + H+ + dTDP-4-oxo-L-rhamnose ⇌ dTDP-rhamnose + NADP  (cytosol)
   Genes: nla:NLA_14740

6. Myo-Inositol-1(Or 4)-Monophosphatase, EC 3.1.3.25
   Inositol 3-phosphate + H2O → Phosphate + L-Inositol  (cytosol)
   Genes: nmt:NMV_2115 or nla:NLA_11800